MetaCyc:malate-oxaloacetate shuttle II in Arabidopsis thaliana
Subsystem of Model Exported from COBRA Toolbox (emilpaulitz/PCM), a genome-scale metabolic model of Arabidopsis thaliana. It holds 4 reactions and 2 genes.

reaction | equation | compartment | EC | gene rule | PMID
(S)-malate:NAD+ oxidoreductase | Malate + NAD+ + 0.0024909 prot_Q9SN86 -> NADH + Oxaloacetate + H+, proton | chloroplast | 1.1.1.37 | MDH [At3g47520] | -
(S)-malate:NAD+ oxidoreductase (reversible) | NADH + Oxaloacetate + H+, proton + 0.00258718 prot_Q9SN86 -> Malate + NAD+ | chloroplast | 1.1.1.37 | MDH [At3g47520] | -
(S)-malate:NADP+ oxidoreductase | NADP+ + Malate + 0.00882968 prot_Q8H1E2 -> NADPH + Oxaloacetate + H+, proton | chloroplast | 1.1.1.82 | AT5G58330 [At5g58330] | -
(S)-malate:NADP+ oxidoreductase (reversible) | NADPH + Oxaloacetate + H+, proton + 0.00882968 prot_Q8H1E2 -> NADP+ + Malate | chloroplast | 1.1.1.82 | AT5G58330 [At5g58330] | -